Lactobacillus pentosus strain FL0421 (Tjmoutinho/Lactobacillus): Lysine degradation
Organism: Lactiplantibacillus pentosus
4 reactions and 4 genes.
The model file names no subsystems; reactions are grouped by the subsystem or pathway that their identifiers have in BiGG, VMH, KEGG or MetaCyc, so a group may be only a fragment of its pathway.

1. L-3-Aminobutyryl-CoA ammonia-lyase (rxn02170_c), EC 4.3.1.14
   L-3-Aminobutyryl-CoA <-> NH3 + H+ + Crotonyl-CoA  (cytosol)
   Genes: 1589_._8_._peg_._3

2. Butanoyl-CoA:(acceptor) 2,3-oxidoreductase (rxn00868_c), EC 1.3.1.44, 1.3.8.1
   NADH + H+ + Crotonyl-CoA -> NAD + Butyryl-CoA  (cytosol)
   Genes: 1589_._8_._peg_._739 or 1589_._8_._peg_._741

3. 6-Amino-2-oxohexanoate cyclation (rxn02916_c)
   2-Oxo-6-aminocaproate -> H2O + H+ + delta1-Piperideine-2-carboxylate  (cytosol)

4. N2-(D-1-carboxylethyl)-L-lysine:NADP+ oxidoreductase (L-lysine-forming) (rxn00314_c), EC 1.5.1.16
   H2O + NADP + Lysopine <-> NADPH + Pyruvate + L-Lysine + H+  (cytosol)
   Genes: 1589_._8_._peg_._2345